Folate Metabolism in an organism or community that the file does not name
Subsystem of lane821s003042_shovill (franciscozorrilla/soil_auxo), a genome-scale metabolic model of an organism or community that the file does not name. It holds 12 reactions and 15 genes.
The model file names no subsystems; reactions are grouped by the subsystem or pathway that their identifiers have in BiGG, VMH, KEGG or MetaCyc, so a group may be only a fragment of its pathway.

- 2-Amino-4-hydroxy-6-(erythro-1,2,3-trihydroxypropyl)dihydropteridine triphosphate + 3 H2O => Dihydroneopterin + 2 H+ + 3 Phosphate in the cytosol. Alkaline phosphatase  Dihydroneopterin (EC 3.1.3.1), encoded by contig00002_324 or contig00002_38.
- Folate + NADPH + H+ => 7,8-Dihydrofolate + NADP+ in the cytosol. Folate reductase (EC 1.5.1.3), encoded by contig00001_978.
- 5-Formyltetrahydrofolate + H+ => H2O + 5,10-Methenyltetrahydrofolate in the cytosol. Aminomethyltransferase (EC 2.1.2.10), encoded by contig00001_667.
- H2O + 5,10-Methenyltetrahydrofolate <=> 10-Formyltetrahydrofolate + H+ in the cytosol. Methenyltetrahydrofolate cyclohydrolase (EC 1.5.1.15, 3.5.4.9), encoded by contig00001_730.
- 10-Formyltetrahydrofolate + H2O => Formate + H+ + 5,6,7,8-Tetrahydrofolate in the cytosol. Formyltetrahydrofolate deformylase (EC 3.5.1.10), encoded by contig00002_498.
- Glycine + NAD+ + 5,6,7,8-Tetrahydrofolate => CO2 + 5,10-Methylenetetrahydrofolate + NADH + Ammonium in the cytosol. Glycine Cleavage System (EC 1.4.4.2, 1.8.1.4, 2.1.2.10), encoded by contig00004_83 or (contig00001_690 and contig00001_692).
- 5,10-Methylenetetrahydrofolate + NADP+ <=> 5,10-Methenyltetrahydrofolate + NADPH in the cytosol. Methylenetetrahydrofolate dehydrogenase (NADP) (EC 1.5.1.5), encoded by contig00001_730.
- 2 H+ + 5,10-Methylenetetrahydrofolate + NADPH => 5-Methyltetrahydrofolate + NADP+ in the cytosol. 5 10 methylenetetrahydrofolatereductase  NADPH (EC 1.5.1.20), encoded by contig00001_1359.
- 5-Formyltetrahydrofolate + ATP => ADP + 5,10-Methenyltetrahydrofolate + Phosphate in the cytosol. 5 formethyltetrahydrofolate cyclo ligase (EC 6.3.3.2), encoded by contig00001_667.
- Glycolaldehyde + H2O + NAD+ => Glycolate + 2 H+ + NADH in the cytosol. Glycolaldehyde dehydrogenase (EC 1.2.1.21), encoded by contig00001_1929 or contig00001_2321 or contig00004_86.
- 2 Amino 4 hydroxy 6 hydroxymethyl 7 8 dihydropteridine + ATP => 2 Amino 4 hydroxy 6 hydroxymethyl 7 8 dihydropteridine diphosphate + AMP + H+ in the cytosol. 2-amino-4-hydroxy-6-hydroxymethyldihydropteridine diphosphokinase, encoded by contig00009_4.
- 2 Amino 4 hydroxy 6 hydroxymethyl 7 8 dihydropteridine diphosphate + 4-Aminobenzoate => Dihydropteroate + Diphosphate in the cytosol. Dihydropteroate synthase (EC 2.5.1.15), encoded by contig00009_6.